OptFlux repository model iPC815: Methionine Metabolism
Organism: an organism that the file does not name
7 reactions and 10 genes.

reaction | equation | compartment | EC | gene rule | PMID
L-methionine-R-sulfoxide reductase | L-methionine-R-sulfoxide + Reduced thioredoxin => L-Methionine + Oxidized thioredoxin + H2O | cytosol | 1.8.4.14 | (YPO2158 and YPO3270) or (YPO2158 and YPO3868) | -
methionine adenosyltransferase | L-Methionine + ATP + H2O => Diphosphate + Phosphate + S-Adenosyl-L-methionine | cytosol | 2.5.1.6 | YPO0931 | -
L-methionine-S-oxide reductase | Reduced thioredoxin + L-Methionine Sulfoxide => L-Methionine + Oxidized thioredoxin + H2O | cytosol | 1.8.4.13, 1.8.4.14 | (YPO3525 and YPO3270) or (YPO3525 and YPO3868) | -
homoserine O-succinyltransferase | L-Homoserine + Succinyl-CoA => O-Succinyl-L-homoserine + CoA | cytosol | 2.3.1.46 | YPO3727 | -
S-adenosylhomocysteine nucleosidase | S-Adenosyl-L-homocysteine + H2O => Adenine + S-Ribosyl-L-homocysteine | cytosol | 3.2.2.9 | YPO3384 | -
S-ribosylhomocysteine cleavage enzyme | S-Ribosyl-L-homocysteine => L-Homocysteine + 4;5-dihydroxy-2;3-pentanedione | cytosol | 4.4.1.21 | YPO3300 | -
methionine synthase | 5-Methyltetrahydrofolate + L-Homocysteine => L-Methionine + H+ + 5;6;7;8-Tetrahydrofolate | cytosol | 2.1.1.13 | YPO3722 or YPO3788 | -

Genes: YPO2158, YPO3270, YPO3868, YPO3525, YPO3300, YPO0931, YPO3727, YPO3384, YPO3722, YPO3788